Membrane Lipid Metabolism in Staphylococcus saprophyticus 772 SSAP
Subsystem of EMBL GEMs Staphylococcus saprophyticus 772 SSAP, a genome-scale metabolic model of Staphylococcus saprophyticus 772 SSAP. It holds 35 reactions and 16 genes.
The model file names no subsystems; reactions are grouped by the subsystem or pathway that their identifiers have in BiGG, VMH, KEGG or MetaCyc, so a group may be only a fragment of its pathway.

- 3-Oxododecanoyl-CoA + CoA → Acetyl-CoA + Decanoyl-CoA (n-C10:0CoA) in the cytosol. Acetyl-CoA C-acyltransferase (decanoyl-CoA) (r) (EC 2.3.1.9), encoded by WP_048792419.1 or WP_048793721.1.
- 2 Acetyl-CoA ⇌ Acetoacetyl-CoA + CoA in the cytosol. Acetyl-CoA C-acetyltransferase (EC 2.3.1.9), encoded by WP_048792419.1 or WP_048793721.1 or WP_048793859.1.
- Acetoacetyl-CoA + H+ + NADH ⇌ (S)-3-Hydroxybutanoyl-CoA + NAD+ in the cytosol. 3-hydroxyacyl-CoA dehydrogenase (acetoacetyl-CoA) (EC 1.1.1.35), encoded by WP_048793134.1 or WP_048793722.1.
- (S)-3-Hydroxybutanoyl-CoA ⇌ Crotonoyl-CoA + H2O in the cytosol. 3-hydroxyacyl-CoA dehydratase (3-hydroxybutanoyl-CoA) (EC 4.2.1.55), encoded by WP_048793722.1.
- Butanoyl-CoA + FAD ⇌ Crotonoyl-CoA + FADH2 in the cytosol. Acyl-CoA dehydrogenase (butanoyl-CoA) (EC 1.3.99.3), no gene assigned.
- Acetyl-CoA + Butanoyl-CoA ⇌ 3-Oxohexanoyl-CoA + CoA in the cytosol. Acetyl-CoA C-acyltransferase (butanoyl-CoA) (r) (EC 2.3.1.9), encoded by WP_048792419.1 or WP_048793721.1 or WP_048793859.1.
- 3-Oxohexanoyl-CoA + H+ + NADH ⇌ (S)-3-Hydroxyhexanoyl-CoA + NAD+ in the cytosol. 3-hydroxyacyl-CoA dehydrogenase (3-oxohexanoyl-CoA) (EC 1.1.1.35), encoded by WP_048793134.1 or WP_048793722.1.
- (S)-3-Hydroxyhexanoyl-CoA ⇌ H2O + Trans-Hex-2-enoyl-CoA in the cytosol. 3-hydroxyacyl-CoA dehydratase (3-hydroxyhexanoyl-CoA) (EC 4.2.1.74), encoded by WP_048793722.1.
- Acetyl-CoA + Hexanoyl-CoA (n-C6:0CoA) ⇌ 3-Oxooctanoyl-CoA + CoA in the cytosol. Acetyl-CoA C-acyltransferase (hexanoyl-CoA) (r) (EC 2.3.1.9), encoded by WP_048792419.1 or WP_048793721.1.
- 3-Oxooctanoyl-CoA + H+ + NADH ⇌ (S)-3-Hydroxyoctanoyl-CoA + NAD+ in the cytosol. 3-hydroxyacyl-CoA dehydrogenase (3-oxooctanoyl-CoA) (EC 1.1.1.35), encoded by WP_048793134.1 or WP_048793722.1.
- (S)-3-Hydroxyoctanoyl-CoA ⇌ H2O + Trans-Oct-2-enoyl-CoA in the cytosol. 3-hydroxyacyl-CoA dehydratase (3-hydroxyoctanoyl-CoA) (EC 4.2.1.74), encoded by WP_048793722.1.
- FAD + Octanoyl-CoA (n-C8:0CoA) ⇌ FADH2 + Trans-Oct-2-enoyl-CoA in the cytosol. Acyl-CoA dehydrogenase (octanoyl-CoA) (EC 1.3.99.3), no gene assigned.
- Acetyl-CoA + Octanoyl-CoA (n-C8:0CoA) ⇌ 3-Oxodecanoyl-CoA + CoA in the cytosol. Acetyl-CoA C-acyltransferase (octanoyl-CoA) (r) (EC 2.3.1.9), encoded by WP_048792419.1 or WP_048793721.1.
- 3-Oxodecanoyl-CoA + H+ + NADH ⇌ (S)-3-Hydroxydecanoyl-CoA + NAD+ in the cytosol. 3-hydroxyacyl-CoA dehydrogenase (3-oxodecanoyl-CoA) (EC 1.1.1.35), encoded by WP_048793134.1 or WP_048793722.1.
- (S)-3-Hydroxydecanoyl-CoA ⇌ Trans-Dec-2-enoyl-CoA + H2O in the cytosol. 3-hydroxyacyl-CoA dehydratase (3-hydroxydecanoyl-CoA) (EC 4.2.1.74), encoded by WP_048793722.1.
- Decanoyl-CoA (n-C10:0CoA) + FAD ⇌ Trans-Dec-2-enoyl-CoA + FADH2 in the cytosol. Acyl-CoA dehydrogenase (decanoyl-CoA) (EC 1.3.99.3), no gene assigned.
- Acetyl-CoA + Dodecanoyl-CoA (n-C12:0CoA) ⇌ 3-Oxotetradecanoyl-CoA + CoA in the cytosol. Acetyl-CoA C-acyltransferase (dodecanoyl-CoA) (r) (EC 2.3.1.9), encoded by WP_048792419.1 or WP_048793721.1.
- 3-Oxotetradecanoyl-CoA + H+ + NADH ⇌ (S)-3-Hydroxytetradecanoyl-CoA + NAD+ in the cytosol. 3-hydroxyacyl-CoA dehydrogenase (3-oxotetradecanoyl-CoA) (EC 1.1.1.35), encoded by WP_048793134.1 or WP_048793722.1.
- (S)-3-Hydroxytetradecanoyl-CoA ⇌ H2O + Trans-Tetradec-2-enoyl-CoA in the cytosol. 3-hydroxyacyl-CoA dehydratase (3-hydroxytetradecanoyl-CoA) (EC 4.2.1.74), encoded by WP_048793722.1.
- Acetyl-CoA + Tetradecanoyl-CoA (n-C14:0CoA) ⇌ 3-Oxohexadecanoyl-CoA + CoA in the cytosol. Acetyl-CoA C-acyltransferase (tetradecanoyl-CoA) (r) (EC 2.3.1.9), encoded by WP_048792419.1 or WP_048793721.1.
- 3-Oxohexadecanoyl-CoA + H+ + NADH ⇌ (S)-3-Hydroxyhexadecanoyl-CoA + NAD+ in the cytosol. 3-hydroxyacyl-CoA dehydrogenase (3-oxohexadecanoyl-CoA) (EC 1.1.1.35), encoded by WP_048793134.1 or WP_048793722.1.
- (S)-3-Hydroxyhexadecanoyl-CoA ⇌ H2O + Trans-Hexadec-2-enoyl-CoA in the cytosol. 3-hydroxyacyl-CoA dehydratase (3-hydroxyhexadecanoyl-CoA) (EC 4.2.1.74), encoded by WP_048793722.1.
- Acetyl-CoA + ATP + Bicarbonate → ADP + H+ + Malonyl-CoA + Phosphate in the cytosol. Acetyl-CoA carboxylase (EC 6.4.1.2), encoded by (WP_048793457.1 and WP_048793458.1 and WP_048793538.1 and WP_048793539.1) or (WP_048793457.1 and WP_048793458.1 and WP_048793538.1 and WP_048793609.1) or (WP_048793457.1 and WP_048793458.1 and WP_048793539.1 and WP_048793608.1) or (WP_048793457.1 and WP_048793458.1 and WP_048793608.1 and WP_048793609.1).
- Acyl carrier protein + Malonyl-CoA ⇌ CoA + Malonyl-[acyl-carrier protein] in the cytosol. Malonyl-CoA-ACP transacylase (EC 2.3.1.86), encoded by WP_048794090.1.
- Acetoacetyl-ACP + 14 H+ + 4 Malonyl-[acyl-carrier protein] + 10 NADPH → 4 Acyl carrier protein + 4 CO2 + Dodecanoyl-ACP (n-C12:0ACP) + 5 H2O + 10 NADP+ in the cytosol. Fatty acid biosynthesis (n-C12:0), no gene assigned.
- Acyl carrier protein + Acetyl-CoA ⇌ Acetyl-ACP + CoA in the cytosol. Acetyl-CoA ACP transacylase (EC 2.3.1.86), encoded by WP_048792702.1.
- Acetyl-ACP + H+ + Malonyl-[acyl-carrier protein] → Acyl carrier protein + Acetoacetyl-ACP + CO2 in the cytosol. Beta-ketoacyl-ACP synthase (EC 2.3.1.86), encoded by WP_048792702.1 and WP_048792703.1.
- Acetoacetyl-ACP + 20 H+ + 6 Malonyl-[acyl-carrier protein] + 14 NADPH → 6 Acyl carrier protein + 6 CO2 + 7 H2O + 14 NADP+ + Palmitoyl-ACP (n-C16:0ACP) in the cytosol. Fatty acid biosynthesis (n-C16:0), no gene assigned.
- Dodecanoyl-ACP (n-C12:0ACP) + 2 H+ + Malonyl-[acyl-carrier protein] + NADPH → (R)-3-Hydroxytetradecanoyl-[acyl-carrier protein] + Acyl carrier protein + CO2 + NADP+ in the cytosol. 3-hydroxy-myristoyl-ACP synthesis, encoded by (WP_048792702.1 and WP_048792703.1 and WP_048793143.1) or (WP_048792702.1 and WP_048792703.1 and WP_048794089.1).
- Acetyl-CoA + H+ + Malonyl-[acyl-carrier protein] → Acetoacetyl-ACP + CO2 + CoA in the cytosol. Beta-ketoacyl-ACP synthase (2) (EC 2.3.1.180), encoded by WP_048792702.1 and WP_048792703.1.
- H+ + Malonyl-[acyl-carrier protein] → Acetyl-ACP + CO2 in the cytosol. Malonyl-ACP decarboxylase (EC 4.1.1.87), encoded by WP_048792703.1.
- Dodecanoyl-CoA (n-C12:0CoA) + FAD → Trans-Dodec-2-enoyl-CoA + FADH2 in the cytosol. Acyl-CoA dehydrogenase (dodecanoyl-CoA) (EC 1.3.99.3), no gene assigned.
- (S)-3-Hydroxydodecanoyl-CoA ⇌ Trans-Dodec-2-enoyl-CoA + H2O in the cytosol. 3-hydroxyacyl-CoA dehydratase (3-hydroxydodecanoyl-CoA) (EC 4.2.1.74), encoded by WP_048793722.1.
- 3-Oxododecanoyl-CoA + H+ + NADH ⇌ (S)-3-Hydroxydodecanoyl-CoA + NAD+ in the cytosol. 3-hydroxyacyl-CoA dehydrogenase (3-oxododecanoyl-CoA) (EC 1.1.1.35), encoded by WP_048793134.1 or WP_048793722.1.
- 3-Oxooctadecanoyl-CoA + H+ + NADH ⇌ (S)-3-Hydroxyoctadecanoyl-CoA + NAD+ in the cytosol. 3-hydroxyacyl-CoA dehydrogenase (3-oxooctadecanoyl-CoA), peroxisomal (EC 1.1.1.35), encoded by WP_048793134.1.